One subsystem of 1496.3081.PATRIC.KEGGprot.bhi (csbl/cdifficile_diet_interactions), a genome-scale metabolic model of an organism or community that the file does not name: 18 reactions and 22 genes.
The model file names no subsystems; reactions are grouped by the subsystem or pathway that their identifiers have in BiGG, VMH, KEGG or MetaCyc, so a group may be only a fragment of its pathway.
The model names genes by KEGG entries, such as bbay:A4V04_08065. These are probably homologs, not this organism's own genes.

reaction | equation | compartment | EC | gene rule | PMID
L-Arogenate hydro-lyase (decarboxylating) | Pretyrosine + H+ -> L-Phenylalanine + H2O + CO2 | cytosol | 4.2.1.51, 4.2.1.91 | bbay:A4V04_08065 or ful:C4N20_13790 or alq:C7Y71_000395 or cdf:CD630_18360 or ddn:DND132_2219 or lne:FZC33_18180 | -
Shikimate 5-Dehydrogenase | NADP + Shikimate <-> NADPH + 3-Dehydroshikimate + H+ | cytosol | 1.1.1.25, 1.1.1.282 | cdf:CD630_18370 or ptp:RCA23_c30470 or cdc:CD196_2549 or fpla:A4U99_01790 | -
shikimate:NAD+ 3-oxidoreductase | NAD + Shikimate <-> NADH + H+ + 3-Dehydroshikimate | cytosol | 1.1.1.-, 1.1.1.282 | cdc:CD196_2549 | -
3-DEHYDROQUINATE-DEHYDRATASE-RXN | 5-Dehydroquinate <-> H2O + 3-Dehydroshikimate | cytosol | 4.2.1.10 | cdf:CD630_22170 | -
L-quinate:NADP+ 3-oxidoreductase | Quinate + NADP <-> 5-Dehydroquinate + NADPH + H+ | cytosol | 1.1.1.282 | cdc:CD196_2549 | -
L-Quinate:Nad+ 3-Oxidoreductase | Quinate + NAD <-> 5-Dehydroquinate + NADH + H+ | cytosol | 1.1.1.24, 1.1.1.282 | cdc:CD196_2549 | -
Dahpsyn-Rxn.N | H2O + Phosphoenolpyruvate + D-Erythrose4-phosphate -> DAHP + Phosphate | cytosol | 2.5.1.54, 4.1.2.15 | cdf:CD630_14530 or cdc:CD196_1752 | -
3-Dehydroquinate-Synthase-Rxn.D | DAHP -> Phosphate + 5-Dehydroquinate | cytosol | 4.2.3.4 | cdf:CD630_18330 | -
L-arogenate:2-oxoglutarate aminotransferase | Oxaloacetate + Pretyrosine <-> L-Aspartate + Prephenate | cytosol | 2.6.1.57, 2.6.1.78 | cdf:CD630_23820 or mdv:C5Q96_00430 | -
Prephenate Dehydratase | Prephenate + H+ -> Phenylpyruvate + H2O + CO2 | cytosol | 4.2.1.51, 4.2.1.91 | bbay:A4V04_08065 or ful:C4N20_13790 or alq:C7Y71_000395 or cdf:CD630_18360 or ddn:DND132_2219 or lne:FZC33_18180 | -
Prephenate Dehydrogenase | NAD + Prephenate -> NADH + CO2 + p-hydroxyphenylpyruvate | cytosol | 1.3.1.12 | cdf:CD630_18390 | -
ATP:shikimate 3-phosphotransferase | ATP + Shikimate <-> ADP + H+ + 3-phosphoshikimate | cytosol | 2.7.1.71 | cdf:CD630_18380 | -
3-Phosphoshikimate 1-Carboxyvinyltransferase | 3-phosphoshikimate + Phosphoenolpyruvate -> Phosphate + 5-O--1-Carboxyvinyl-3-phosphoshikimate | cytosol | 2.5.1.19 | cdc:CD196_1754 | -
Chorismate Synthase | 5-O--1-Carboxyvinyl-3-phosphoshikimate -> Chorismate + Phosphate | cytosol | 4.2.3.5 | cdc:CD196_1755 | -
Chorismate Mutase | Chorismate -> Prephenate | cytosol | 5.4.99.5 | cdf:CD630_18360 | -
ANS | L-Glutamine + Chorismate -> Pyruvate + L-Glutamate + H+ + Anthranilate | cytosol | 4.1.3.27 | sen:SACE_5354 | -
ANPRT | Anthranilate + PRPP -> N-5-phosphoribosyl-anthranilate + PPi + H+ | cytosol | 2.4.2.18 | daa:AKL17_1428 | -
Chorismate Pyruvate-Lyase (Amino-Accepting; Anthranilate-Forming) | NH3 + Chorismate -> H2O + Pyruvate + H+ + Anthranilate | cytosol | 4.1.3.27 | sen:SACE_5354 | -

Subsystem: Phenylalanine, tyrosine and tryptophan biosynthesis